scoGEM_before_transporter_addition (Sco-GEM): Exchange and demand reactions
Organism: Streptomyces coelicolor A3(2)
235 reactions.

Boundary reactions, cytoplasm, leaves the system: 2-(Hydroxymethyl)phenol; 2-methylisoborneol; 3,3'-biflaviolin; 3,8'-biflaviolin; Actinorhodin; undecylprodigiosin; Acetone; E-3-carboxy-2-pentenedioate 6-methyl ester; adenosylhopane; Albaflavenone; Dialuric acid; L-ectoine; Geosmin; germicidin A; germicidin B; germicidin C; germicidin D; (-)-Germacrene D; methylenomycin A; methylenomycin B; mycothiol (reduced); Streptorubin B.
Boundary reactions, extracellular, leaves the system: 1,4-alpha-D-glucan; 1,5-Diaminopentane; 1-alpha-D-Galactosyl-myo-inositol; 2',3'-Cyclic AMP; 2',3'-Cyclic CMP; 2',3'-Cyclic GMP; 2',3'-Cyclic UMP; L,L-diaminopimelate; meso-2,6-Diaminoheptanedioate; 2-Dehydro-3-deoxy-D-gluconate; 3'-AMP; 3'-cmp; 3'-GMP; 3'-UMP; 4-Aminobutanoate; hydroxymethylpyrimidine; 5-Dehydro-D-gluconate; 5-Methylthio-D-ribose; calcium-dependent antibiotics 2b; L-alanine-D-glutamate; D-Arabinitol; Acetate; Acetaldehyde; N-Acetyl-D-glucosamine; O-Acetyl-L-serine; Adenine; Adenosine; Agmatine; 2-Oxoglutarate; beta-Alanine; D-Alanine; L-Alanine; D-Alanyl-D-alanine; Allantoin; AMP; anthranilate; DARABINOSE; L-Arabinose; L-Arginine; L-Asparagine; arsenite; L-Aspartate; (R)-3-Hydroxybutanoate; Biotin; Cobinamide; Cob(I)alamin; Cadmium; Cellobiose; Cellulose (chain length 500 glc_D assumed); Choline; N,N'-diacetylchitobiose; Citrate; citrulline; CMP; Coelichelin (unloaded); Cytosine; Cu+; L-Cysteine; Cytidine; Deoxyadenosine; dAMP; dCMP; Deoxycytidine; Ferrioxamine B (unloaded); Ferrioxamine E (unloaded); dGMP; Deoxyguanosine; Dihydroxyacetone; dIMP; Deoxyinosine; Deoxyribose; dTMP; dUMP; Deoxyuridine; Epimelibiose; Ethanolamine; Ethanol; Formaldehyde; Ferrioxamine B; Ferrioxamine E; Ferricoelichelin; Formate; D-Fructose; Fumarate; sn-Glycero-3-phosphocholine; sn-Glycero-3-phosphoethanolamine; Glycerophosphoglycerol; sn-Glycero-3-phospho-1-inositol; Glycerophosphoserine; gamma-actinorhodin; D-Galactose; D-Galactonate; D-glucosamine; Galactosylglycerol; D-Gluconate; D-Glucarate; L-Glutamine; L-Glutamate; Glycine; D-Glyceraldehyde; Glycine betaine; Glycerol 3-phosphate; (R)-Glycerate; Glycerol; Glycolate; GMP; Guanosine; Guanine; Hydrogen peroxide; Hydrogen sulfide; L-Histidine; L-Homoserine; hypoxanthine; L-Idonate; L-Isoleucine; IMP; Indole; myo-Inositol; Inosine; D-Lactate; L-Lactate; Lactose; L-Leucine; Lipoate; L-Lysine; D-Lyxose; L-Lyxose; L-Malate; Maltose; Maltoheptaose; Maltohexaose; Maltopentaose; Maltotriose; Maltotetraose; D-Mannose; Melibiose; Melibiitol; Methanol; L-Methionine; D-Mannitol; Nitrous oxide; Nicotinate; NMN; Nitrite; Nitrate; Nitric oxide; Ornithine; Orotate; phenylacetate; Phenylacetaldehyde.
Boundary reactions, extracellular, leaves the system: L-Phenylalanine; (R)-Pantothenate; Propionate (n-C3:0); L-Proline; Putrescine; Pyridoxamine; Pyridoxal; Pyridoxine; Pyruvate; Raffinose; D-Ribose; L-Rhamnose; Salicin; D-Sorbitol; D-serine; L-Serine; Shikimate; Spermidine; Succinate; sucrose; D-tartrate; Taurine; Thiamin; L-Threonine; Thymine; Thymidine; Trehalose; L-Tryptophan; L-Tyrosine; UMP; Uracil; Urea; Uridine; L-Valine; Vanillate; Xanthine; Xanthosine 5'-phosphate; Xanthosine; D-Xylose; Xylan (Oat spelt); Xylitol.
Boundary reactions, extracellular, both ways: Calcium; Chloride; CO2; Co2+; Cu2+; Fe2+; Fe3+; D-Glucose; H2O; H+; potassium; magnesium; Mn2+; Molybdate; Sodium; Ammonium; nickel; O2; Phosphate; Sulfate; Tungstate; Zinc.